One subsystem of AGORA2 Campylobacter jejuni subsp jejuni 1997 1, a genome-scale metabolic model of Campylobacter jejuni subsp jejuni 1997 1, version 2.01: 18 reactions and 3 genes.

reaction | equation | compartment | EC | gene rule | PMID
Hydrolysis of L-alanyl-L-aspartate | L-alanyl-L-aspartate + H2O <-> L-alanine + L-aspartate | cytosol | 3.4.11.23 | CJE16_RS00390 or CJE16_RS00505 or CJE16_RS01040 | -
Hydrolysis of L-alanyl-L-glutamine | L-alanyl-L-glutamine + H2O <-> L-alanine + L-glutamine | cytosol | 3.4.11.23 | CJE16_RS00390 or CJE16_RS00505 or CJE16_RS01040 | -
Hydrolysis of L-alanyl-L-glutamate | L-alanyl-L-glutamate + H2O <-> L-alanine + L-glutamate | cytosol | 3.4.11.23 | CJE16_RS00390 or CJE16_RS00505 or CJE16_RS01040 | -
Hydrolysis of L-alanylglycine | L-alanylglycine + H2O <-> L-alanine + Glycine | cytosol | 3.4.11.23 | CJE16_RS00390 or CJE16_RS00505 or CJE16_RS01040 | -
Hydrolysis of L-alanyl-L-histidine | L-alanyl-L-histidine + H2O <-> L-alanine + L-histidine | cytosol | 3.4.11.23 | CJE16_RS00390 or CJE16_RS00505 or CJE16_RS01040 | -
Hydrolysis of L-alanyl-L-leucine | L-alanyl-L-leucine + H2O <-> L-alanine + L-leucine | cytosol | 3.4.11.23 | CJE16_RS00390 or CJE16_RS00505 or CJE16_RS01040 | -
Hydrolysis of L-alanyl-L-threonine | L-alanyl-L-threonine + H2O <-> L-alanine + L-threonine | cytosol | 3.4.11.23 | CJE16_RS00390 or CJE16_RS00505 or CJE16_RS01040 | -
Hydrolysis of L-methionyl-L-alanine | H2O + L-methionyl-L-alanine <-> L-alanine + L-methionine | cytosol | 3.4.11.23 | CJE16_RS00390 or CJE16_RS00505 or CJE16_RS01040 | -
Hydrolysis of Glycyl-L-methionine | Glycyl-L-methionine + H2O <-> Glycine + L-methionine | cytosol | 3.4.11.23 | CJE16_RS00390 or CJE16_RS00505 or CJE16_RS01040 | -
Hydrolysis of Glycyl-L-asparagine | Glycyl-L-asparagine + H2O <-> L-asparagine + Glycine | cytosol | 3.4.11.23 | CJE16_RS00390 or CJE16_RS00505 or CJE16_RS01040 | -
Hydrolysis of Glycyl-L-aspartate | Glycyl-L-aspartate + H2O <-> L-aspartate + Glycine | cytosol | 3.4.11.23 | CJE16_RS00390 or CJE16_RS00505 or CJE16_RS01040 | -
Hydrolysis of Glycyl-L-glutamine | Glycyl-L-glutamine + H2O <-> L-glutamine + Glycine | cytosol | 3.4.11.23 | CJE16_RS00390 or CJE16_RS00505 or CJE16_RS01040 | -
Hydrolysis of Glycyl-L-glutamate | Glycyl-L-glutamate + H2O <-> L-glutamate + Glycine | cytosol | 3.4.11.23 | CJE16_RS00390 or CJE16_RS00505 or CJE16_RS01040 | -
Hydrolysis of Glycylleucine | Glycylleucine + H2O <-> Glycine + L-leucine | cytosol | 3.4.11.2 | CJE16_RS00390 or CJE16_RS00505 or CJE16_RS01040 | -
Hydrolysis of Glycylphenylalanine | Glycylphenylalanine + H2O <-> Glycine + L-phenylalanine | cytosol | 3.4.11.2 | CJE16_RS00390 or CJE16_RS00505 or CJE16_RS01040 | -
Hydrolysis of Prolylglycine | Glycylproline + H2O <-> Glycine + L-proline | cytosol | 3.4.13.18 | CJE16_RS00390 or CJE16_RS00505 or CJE16_RS01040 | -
Hydrolysis of Glycyl-L-tyrosine | Glycyl-L-tyrosine + H2O <-> Glycine + L-tyrosine | cytosol | 3.4.11.23 | CJE16_RS00390 or CJE16_RS00505 or CJE16_RS01040 | -
Gly-Cys aminopeptidase | Gly-Cys + H2O -> L-cysteine + Glycine | cytosol | - | CJE16_RS00390 or CJE16_RS00505 or CJE16_RS01040 | -

Subsystem: Peptide metabolism